AGORA2 Haemophilus influenzae PittGG: Tetrahydrobiopterin metabolism
Organism: Haemophilus influenzae PittGG
3 reactions and 2 genes.
Reactions are grouped by the subsystem they have in other AGORA2 strains.

1. 6, 7-Dihydropteridine Reductase (DHPR), EC 1.5.1.34
   6,7-dihydrobiopterin + H+ + NADH -> NAD+ + 5,6,7,8-tetrahydrobiopterin  (cytoplasm)
   Genes: Haemophilus_influenzae_PittGG__.RAST.CDS.315

2. GTP Cyclohydrolase I (GTPCI), EC 3.5.4.16
   GTP + H2O -> 7,8-dihydroneopterin 3-triphosphate(4-) + Formate + H+  (cytoplasm)
   Genes: Haemophilus_influenzae_PittGG__.RAST.CDS.221

3. NADPH:6, 7-Dihydropteridine Oxidoreductase Ec:1.5.1.34 (r0398)
   6,7-dihydrobiopterin + H+ + NADPH -> NADP+ + 5,6,7,8-tetrahydrobiopterin  (cytoplasm)
   Genes: Haemophilus_influenzae_PittGG__.RAST.CDS.315

Genes: Haemophilus_influenzae_PittGG__.RAST.CDS.315, Haemophilus_influenzae_PittGG__.RAST.CDS.221